One subsystem of ec042 (PaulineGHG/aucomana), a genome-scale metabolic model of an organism or community that the file does not name: 4 reactions and 4 genes.

1. ornithine carbamoyltransferase subunit I
   L-ornithine + carbamoyl phosphate <=> H+ + L-citrulline + phosphate  (cytosol)
   Genes: (EC042_4729) or (EC042_3081)

2. Ornithine--oxo-glutarate aminotransferase
   L-ornithine + 2-oxoglutarate <=> L-glutamate-5-semialdehyde + L-glutamate  (cytosol)
   Genes: EC042_3366

3. L-glutamate 5-semialdehyde dehydratase (spontaneous)
   H+ + H2O + (S)-1-pyrroline-5-carboxylate <=> L-glutamate-5-semialdehyde  (cytosol)

4. pyrroline-5-carboxylate reductase
   (S)-1-pyrroline-5-carboxylate + NAD(P)H + 2 H+ => L-proline + NAD(P)+  (cytosol)
   Genes: EC042_0419

Subsystem: PWY-8187